Reactions with no subsystem in Escherichia coli str. K-12 substr. MG1655 (part 25 of 165)
Subsystem of Merged_Matrix_Aarash_Sampling (opencobra/cobratoolbox), a genome-scale metabolic model of Escherichia coli str. K-12 substr. MG1655. It holds 21493 reactions and 207 genes.

reaction | equation | compartment | EC | gene rule | PMID
tl_elo_b0830_30_rib2 | 15300 H2O + rib_70_elo1_b0830_30_cplx → 15300 EF-G.GDP + 15300 EF-Tu.GDP + 1590 ala1_tRNA + 390 ala2_tRNA + 270 arg1_tRNA + 30 argU_tRNA + 120 argX_tRNA + 750 asn1_tRNA + 810 asp1_tRNA + 30 cysT_tRNA + 30 fmet_tRNA + 600 gln1_tRNA + 180 gln2_tRNA + 660 glu1_tRNA + 540 gly1_tRNA + 180 glyT_tRNA + 120 glyU_tRNA + 30600 H+ + 180 hisR_tRNA + 630 ile1_tRNA + 30 ile2_tRNA + 750 leu1_tRNA + 150 leu2_tRNA + 120 leuU_tRNA + 30 leuW_tRNA + 150 leuZ_tRNA + 1110 lys1_tRNA + 300 met1_tRNA + 76650 mg2 + 750 phe1_tRNA + 30600 Phosphate + 600 pro1_tRNA + 60 pro2_tRNA + 90 proL_tRNA + 180 proM_tRNA + rib_70_elo2_b0830_30_cplx + 30 ser1_tRNA + 60 ser2_tRNA + 240 ser3_tRNA + 150 serT_tRNA + 420 serV_tRNA + 600 thr1_tRNA + 150 thr2_tRNA + 240 thr3_tRNA + 90 thrU_tRNA + 330 trpT_tRNA + 630 tyr1_tRNA + 810 val1_tRNA + 60 val2_tRNA + 90 val3_tRNA | several | - | - | -
tl_elo_b0831_18_rib1 | 5490 EF-G.GTP + 360 EF-Tu.GTP.ala1-tRNA + 162 EF-Tu.GTP.ala2-tRNA + 270 EF-Tu.GTP.arg1-tRNA + 36 EF-Tu.GTP.argW-tRNA + 126 EF-Tu.GTP.asn1-tRNA + 216 EF-Tu.GTP.asp1-tRNA + 180 EF-Tu.GTP.gln1-tRNA + 180 EF-Tu.GTP.glu1-tRNA + 162 EF-Tu.GTP.gly1-tRNA + 72 EF-Tu.GTP.glyT-tRNA + 144 EF-Tu.GTP.glyU-tRNA + 90 EF-Tu.GTP.hisR-tRNA + 360 EF-Tu.GTP.ile1-tRNA + 54 EF-Tu.GTP.ile2-tRNA + 288 EF-Tu.GTP.leu1-tRNA + 90 EF-Tu.GTP.leu2-tRNA + 180 EF-Tu.GTP.leuU-tRNA + 18 EF-Tu.GTP.leuW-tRNA + 144 EF-Tu.GTP.leuZ-tRNA + 90 EF-Tu.GTP.lys1-tRNA + 234 EF-Tu.GTP.met1-tRNA + 306 EF-Tu.GTP.phe1-tRNA + 180 EF-Tu.GTP.pro1-tRNA + 18 EF-Tu.GTP.pro2-tRNA + 54 EF-Tu.GTP.proL-tRNA + 18 EF-Tu.GTP.proM-tRNA + 72 EF-Tu.GTP.ser1-tRNA + 126 EF-Tu.GTP.ser3-tRNA + 126 EF-Tu.GTP.serV-tRNA + 144 EF-Tu.GTP.thr1-tRNA + 54 EF-Tu.GTP.thr3-tRNA + 162 EF-Tu.GTP.trpT-tRNA + 144 EF-Tu.GTP.tyr1-tRNA + 342 EF-Tu.GTP.val1-tRNA + 108 EF-Tu.GTP.val2-tRNA + 180 EF-Tu.GTP.val3-tRNA + 27450 mg2 + rib_ini_b0831_18 → rib_70_elo1_b0831_18_cplx | several | - | - | -
tl_elo_b0831_18_rib2 | 5472 H2O + rib_70_elo1_b0831_18_cplx → 5472 EF-G.GDP + 5472 EF-Tu.GDP + 360 ala1_tRNA + 162 ala2_tRNA + 270 arg1_tRNA + 36 argW_tRNA + 126 asn1_tRNA + 216 asp1_tRNA + 18 fmet_tRNA + 180 gln1_tRNA + 180 glu1_tRNA + 162 gly1_tRNA + 72 glyT_tRNA + 144 glyU_tRNA + 10944 H+ + 90 hisR_tRNA + 360 ile1_tRNA + 54 ile2_tRNA + 288 leu1_tRNA + 90 leu2_tRNA + 180 leuU_tRNA + 18 leuW_tRNA + 144 leuZ_tRNA + 72 lys1_tRNA + 234 met1_tRNA + 27450 mg2 + 306 phe1_tRNA + 10944 Phosphate + 180 pro1_tRNA + 18 pro2_tRNA + 54 proL_tRNA + 18 proM_tRNA + rib_70_elo2_b0831_18_cplx + 72 ser1_tRNA + 126 ser3_tRNA + 126 serV_tRNA + 144 thr1_tRNA + 54 thr3_tRNA + 162 trpT_tRNA + 144 tyr1_tRNA + 342 val1_tRNA + 108 val2_tRNA + 180 val3_tRNA | several | - | - | -
tl_elo_b0831_1_rib1 | 305 EF-G.GTP + 20 EF-Tu.GTP.ala1-tRNA + 9 EF-Tu.GTP.ala2-tRNA + 15 EF-Tu.GTP.arg1-tRNA + 2 EF-Tu.GTP.argW-tRNA + 7 EF-Tu.GTP.asn1-tRNA + 12 EF-Tu.GTP.asp1-tRNA + 10 EF-Tu.GTP.gln1-tRNA + 10 EF-Tu.GTP.glu1-tRNA + 9 EF-Tu.GTP.gly1-tRNA + 4 EF-Tu.GTP.glyT-tRNA + 8 EF-Tu.GTP.glyU-tRNA + 5 EF-Tu.GTP.hisR-tRNA + 20 EF-Tu.GTP.ile1-tRNA + 3 EF-Tu.GTP.ile2-tRNA + 16 EF-Tu.GTP.leu1-tRNA + 5 EF-Tu.GTP.leu2-tRNA + 10 EF-Tu.GTP.leuU-tRNA + EF-Tu.GTP.leuW-tRNA + 8 EF-Tu.GTP.leuZ-tRNA + 5 EF-Tu.GTP.lys1-tRNA + 13 EF-Tu.GTP.met1-tRNA + 17 EF-Tu.GTP.phe1-tRNA + 10 EF-Tu.GTP.pro1-tRNA + EF-Tu.GTP.pro2-tRNA + 3 EF-Tu.GTP.proL-tRNA + EF-Tu.GTP.proM-tRNA + 4 EF-Tu.GTP.ser1-tRNA + 7 EF-Tu.GTP.ser3-tRNA + 7 EF-Tu.GTP.serV-tRNA + 8 EF-Tu.GTP.thr1-tRNA + 3 EF-Tu.GTP.thr3-tRNA + 9 EF-Tu.GTP.trpT-tRNA + 8 EF-Tu.GTP.tyr1-tRNA + 19 EF-Tu.GTP.val1-tRNA + 6 EF-Tu.GTP.val2-tRNA + 10 EF-Tu.GTP.val3-tRNA + 1525 mg2 + rib_ini_b0831_1 → rib_70_elo1_b0831_1_cplx | several | - | - | -
tl_elo_b0831_1_rib2 | 304 H2O + rib_70_elo1_b0831_1_cplx → 304 EF-G.GDP + 304 EF-Tu.GDP + 20 ala1_tRNA + 9 ala2_tRNA + 15 arg1_tRNA + 2 argW_tRNA + 7 asn1_tRNA + 12 asp1_tRNA + fmet_tRNA + 10 gln1_tRNA + 10 glu1_tRNA + 9 gly1_tRNA + 4 glyT_tRNA + 8 glyU_tRNA + 608 H+ + 5 hisR_tRNA + 20 ile1_tRNA + 3 ile2_tRNA + 16 leu1_tRNA + 5 leu2_tRNA + 10 leuU_tRNA + leuW_tRNA + 8 leuZ_tRNA + 4 lys1_tRNA + 13 met1_tRNA + 1525 mg2 + 17 phe1_tRNA + 608 Phosphate + 10 pro1_tRNA + pro2_tRNA + 3 proL_tRNA + proM_tRNA + rib_70_elo2_b0831_1_cplx + 4 ser1_tRNA + 7 ser3_tRNA + 7 serV_tRNA + 8 thr1_tRNA + 3 thr3_tRNA + 9 trpT_tRNA + 8 tyr1_tRNA + 19 val1_tRNA + 6 val2_tRNA + 10 val3_tRNA | several | - | - | -
tl_elo_b0831_9_rib1 | 2745 EF-G.GTP + 180 EF-Tu.GTP.ala1-tRNA + 81 EF-Tu.GTP.ala2-tRNA + 135 EF-Tu.GTP.arg1-tRNA + 18 EF-Tu.GTP.argW-tRNA + 63 EF-Tu.GTP.asn1-tRNA + 108 EF-Tu.GTP.asp1-tRNA + 90 EF-Tu.GTP.gln1-tRNA + 90 EF-Tu.GTP.glu1-tRNA + 81 EF-Tu.GTP.gly1-tRNA + 36 EF-Tu.GTP.glyT-tRNA + 72 EF-Tu.GTP.glyU-tRNA + 45 EF-Tu.GTP.hisR-tRNA + 180 EF-Tu.GTP.ile1-tRNA + 27 EF-Tu.GTP.ile2-tRNA + 144 EF-Tu.GTP.leu1-tRNA + 45 EF-Tu.GTP.leu2-tRNA + 90 EF-Tu.GTP.leuU-tRNA + 9 EF-Tu.GTP.leuW-tRNA + 72 EF-Tu.GTP.leuZ-tRNA + 45 EF-Tu.GTP.lys1-tRNA + 117 EF-Tu.GTP.met1-tRNA + 153 EF-Tu.GTP.phe1-tRNA + 90 EF-Tu.GTP.pro1-tRNA + 9 EF-Tu.GTP.pro2-tRNA + 27 EF-Tu.GTP.proL-tRNA + 9 EF-Tu.GTP.proM-tRNA + 36 EF-Tu.GTP.ser1-tRNA + 63 EF-Tu.GTP.ser3-tRNA + 63 EF-Tu.GTP.serV-tRNA + 72 EF-Tu.GTP.thr1-tRNA + 27 EF-Tu.GTP.thr3-tRNA + 81 EF-Tu.GTP.trpT-tRNA + 72 EF-Tu.GTP.tyr1-tRNA + 171 EF-Tu.GTP.val1-tRNA + 54 EF-Tu.GTP.val2-tRNA + 90 EF-Tu.GTP.val3-tRNA + 13725 mg2 + rib_ini_b0831_9 → rib_70_elo1_b0831_9_cplx | several | - | - | -
tl_elo_b0831_9_rib2 | 2736 H2O + rib_70_elo1_b0831_9_cplx → 2736 EF-G.GDP + 2736 EF-Tu.GDP + 180 ala1_tRNA + 81 ala2_tRNA + 135 arg1_tRNA + 18 argW_tRNA + 63 asn1_tRNA + 108 asp1_tRNA + 9 fmet_tRNA + 90 gln1_tRNA + 90 glu1_tRNA + 81 gly1_tRNA + 36 glyT_tRNA + 72 glyU_tRNA + 5472 H+ + 45 hisR_tRNA + 180 ile1_tRNA + 27 ile2_tRNA + 144 leu1_tRNA + 45 leu2_tRNA + 90 leuU_tRNA + 9 leuW_tRNA + 72 leuZ_tRNA + 36 lys1_tRNA + 117 met1_tRNA + 13725 mg2 + 153 phe1_tRNA + 5472 Phosphate + 90 pro1_tRNA + 9 pro2_tRNA + 27 proL_tRNA + 9 proM_tRNA + rib_70_elo2_b0831_9_cplx + 36 ser1_tRNA + 63 ser3_tRNA + 63 serV_tRNA + 72 thr1_tRNA + 27 thr3_tRNA + 81 trpT_tRNA + 72 tyr1_tRNA + 171 val1_tRNA + 54 val2_tRNA + 90 val3_tRNA | several | - | - | -
tl_elo_b0832_17_rib1 | 5134 EF-G.GTP + 459 EF-Tu.GTP.ala1-tRNA + 204 EF-Tu.GTP.ala2-tRNA + 323 EF-Tu.GTP.arg1-tRNA + 17 EF-Tu.GTP.argX-tRNA + 170 EF-Tu.GTP.asn1-tRNA + 221 EF-Tu.GTP.asp1-tRNA + 17 EF-Tu.GTP.cysT-tRNA + 102 EF-Tu.GTP.gln1-tRNA + 34 EF-Tu.GTP.gln2-tRNA + 102 EF-Tu.GTP.glu1-tRNA + 255 EF-Tu.GTP.gly1-tRNA + 85 EF-Tu.GTP.glyT-tRNA + 51 EF-Tu.GTP.glyU-tRNA + 85 EF-Tu.GTP.hisR-tRNA + 459 EF-Tu.GTP.ile1-tRNA + 272 EF-Tu.GTP.leu1-tRNA + 170 EF-Tu.GTP.leu2-tRNA + 85 EF-Tu.GTP.leuU-tRNA + 17 EF-Tu.GTP.leuW-tRNA + 85 EF-Tu.GTP.leuZ-tRNA + 68 EF-Tu.GTP.lys1-tRNA + 136 EF-Tu.GTP.met1-tRNA + 357 EF-Tu.GTP.phe1-tRNA + 119 EF-Tu.GTP.pro1-tRNA + 51 EF-Tu.GTP.pro2-tRNA + 34 EF-Tu.GTP.proL-tRNA + 34 EF-Tu.GTP.proM-tRNA + 17 EF-Tu.GTP.ser1-tRNA + 68 EF-Tu.GTP.ser2-tRNA + 34 EF-Tu.GTP.ser3-tRNA + 51 EF-Tu.GTP.serT-tRNA + 85 EF-Tu.GTP.serV-tRNA + 119 EF-Tu.GTP.thr1-tRNA + 34 EF-Tu.GTP.thr3-tRNA + 34 EF-Tu.GTP.thrU-tRNA + 136 EF-Tu.GTP.trpT-tRNA + 85 EF-Tu.GTP.tyr1-tRNA + 238 EF-Tu.GTP.val1-tRNA + 102 EF-Tu.GTP.val2-tRNA + 119 EF-Tu.GTP.val3-tRNA + 25670 mg2 + rib_ini_b0832_17 → rib_70_elo1_b0832_17_cplx | several | - | - | -
tl_elo_b0832_17_rib2 | 5117 H2O + rib_70_elo1_b0832_17_cplx → 5117 EF-G.GDP + 5117 EF-Tu.GDP + 459 ala1_tRNA + 204 ala2_tRNA + 323 arg1_tRNA + 17 argX_tRNA + 170 asn1_tRNA + 221 asp1_tRNA + 17 cysT_tRNA + 17 fmet_tRNA + 102 gln1_tRNA + 34 gln2_tRNA + 102 glu1_tRNA + 255 gly1_tRNA + 68 glyT_tRNA + 51 glyU_tRNA + 10234 H+ + 85 hisR_tRNA + 459 ile1_tRNA + 272 leu1_tRNA + 170 leu2_tRNA + 85 leuU_tRNA + 17 leuW_tRNA + 85 leuZ_tRNA + 68 lys1_tRNA + 136 met1_tRNA + 25670 mg2 + 357 phe1_tRNA + 10234 Phosphate + 119 pro1_tRNA + 51 pro2_tRNA + 34 proL_tRNA + 34 proM_tRNA + rib_70_elo2_b0832_17_cplx + 17 ser1_tRNA + 68 ser2_tRNA + 34 ser3_tRNA + 51 serT_tRNA + 85 serV_tRNA + 119 thr1_tRNA + 34 thr3_tRNA + 34 thrU_tRNA + 136 trpT_tRNA + 85 tyr1_tRNA + 238 val1_tRNA + 102 val2_tRNA + 119 val3_tRNA | several | - | - | -
tl_elo_b0832_1_rib1 | 302 EF-G.GTP + 27 EF-Tu.GTP.ala1-tRNA + 12 EF-Tu.GTP.ala2-tRNA + 19 EF-Tu.GTP.arg1-tRNA + EF-Tu.GTP.argX-tRNA + 10 EF-Tu.GTP.asn1-tRNA + 13 EF-Tu.GTP.asp1-tRNA + EF-Tu.GTP.cysT-tRNA + 6 EF-Tu.GTP.gln1-tRNA + 2 EF-Tu.GTP.gln2-tRNA + 6 EF-Tu.GTP.glu1-tRNA + 15 EF-Tu.GTP.gly1-tRNA + 5 EF-Tu.GTP.glyT-tRNA + 3 EF-Tu.GTP.glyU-tRNA + 5 EF-Tu.GTP.hisR-tRNA + 27 EF-Tu.GTP.ile1-tRNA + 16 EF-Tu.GTP.leu1-tRNA + 10 EF-Tu.GTP.leu2-tRNA + 5 EF-Tu.GTP.leuU-tRNA + EF-Tu.GTP.leuW-tRNA + 5 EF-Tu.GTP.leuZ-tRNA + 4 EF-Tu.GTP.lys1-tRNA + 8 EF-Tu.GTP.met1-tRNA + 21 EF-Tu.GTP.phe1-tRNA + 7 EF-Tu.GTP.pro1-tRNA + 3 EF-Tu.GTP.pro2-tRNA + 2 EF-Tu.GTP.proL-tRNA + 2 EF-Tu.GTP.proM-tRNA + EF-Tu.GTP.ser1-tRNA + 4 EF-Tu.GTP.ser2-tRNA + 2 EF-Tu.GTP.ser3-tRNA + 3 EF-Tu.GTP.serT-tRNA + 5 EF-Tu.GTP.serV-tRNA + 7 EF-Tu.GTP.thr1-tRNA + 2 EF-Tu.GTP.thr3-tRNA + 2 EF-Tu.GTP.thrU-tRNA + 8 EF-Tu.GTP.trpT-tRNA + 5 EF-Tu.GTP.tyr1-tRNA + 14 EF-Tu.GTP.val1-tRNA + 6 EF-Tu.GTP.val2-tRNA + 7 EF-Tu.GTP.val3-tRNA + 1510 mg2 + rib_ini_b0832_1 → rib_70_elo1_b0832_1_cplx | several | - | - | -
tl_elo_b0832_1_rib2 | 301 H2O + rib_70_elo1_b0832_1_cplx → 301 EF-G.GDP + 301 EF-Tu.GDP + 27 ala1_tRNA + 12 ala2_tRNA + 19 arg1_tRNA + argX_tRNA + 10 asn1_tRNA + 13 asp1_tRNA + cysT_tRNA + fmet_tRNA + 6 gln1_tRNA + 2 gln2_tRNA + 6 glu1_tRNA + 15 gly1_tRNA + 4 glyT_tRNA + 3 glyU_tRNA + 602 H+ + 5 hisR_tRNA + 27 ile1_tRNA + 16 leu1_tRNA + 10 leu2_tRNA + 5 leuU_tRNA + leuW_tRNA + 5 leuZ_tRNA + 4 lys1_tRNA + 8 met1_tRNA + 1510 mg2 + 21 phe1_tRNA + 602 Phosphate + 7 pro1_tRNA + 3 pro2_tRNA + 2 proL_tRNA + 2 proM_tRNA + rib_70_elo2_b0832_1_cplx + ser1_tRNA + 4 ser2_tRNA + 2 ser3_tRNA + 3 serT_tRNA + 5 serV_tRNA + 7 thr1_tRNA + 2 thr3_tRNA + 2 thrU_tRNA + 8 trpT_tRNA + 5 tyr1_tRNA + 14 val1_tRNA + 6 val2_tRNA + 7 val3_tRNA | several | - | - | -
tl_elo_b0832_8_rib1 | 2416 EF-G.GTP + 216 EF-Tu.GTP.ala1-tRNA + 96 EF-Tu.GTP.ala2-tRNA + 152 EF-Tu.GTP.arg1-tRNA + 8 EF-Tu.GTP.argX-tRNA + 80 EF-Tu.GTP.asn1-tRNA + 104 EF-Tu.GTP.asp1-tRNA + 8 EF-Tu.GTP.cysT-tRNA + 48 EF-Tu.GTP.gln1-tRNA + 16 EF-Tu.GTP.gln2-tRNA + 48 EF-Tu.GTP.glu1-tRNA + 120 EF-Tu.GTP.gly1-tRNA + 40 EF-Tu.GTP.glyT-tRNA + 24 EF-Tu.GTP.glyU-tRNA + 40 EF-Tu.GTP.hisR-tRNA + 216 EF-Tu.GTP.ile1-tRNA + 128 EF-Tu.GTP.leu1-tRNA + 80 EF-Tu.GTP.leu2-tRNA + 40 EF-Tu.GTP.leuU-tRNA + 8 EF-Tu.GTP.leuW-tRNA + 40 EF-Tu.GTP.leuZ-tRNA + 32 EF-Tu.GTP.lys1-tRNA + 64 EF-Tu.GTP.met1-tRNA + 168 EF-Tu.GTP.phe1-tRNA + 56 EF-Tu.GTP.pro1-tRNA + 24 EF-Tu.GTP.pro2-tRNA + 16 EF-Tu.GTP.proL-tRNA + 16 EF-Tu.GTP.proM-tRNA + 8 EF-Tu.GTP.ser1-tRNA + 32 EF-Tu.GTP.ser2-tRNA + 16 EF-Tu.GTP.ser3-tRNA + 24 EF-Tu.GTP.serT-tRNA + 40 EF-Tu.GTP.serV-tRNA + 56 EF-Tu.GTP.thr1-tRNA + 16 EF-Tu.GTP.thr3-tRNA + 16 EF-Tu.GTP.thrU-tRNA + 64 EF-Tu.GTP.trpT-tRNA + 40 EF-Tu.GTP.tyr1-tRNA + 112 EF-Tu.GTP.val1-tRNA + 48 EF-Tu.GTP.val2-tRNA + 56 EF-Tu.GTP.val3-tRNA + 12080 mg2 + rib_ini_b0832_8 → rib_70_elo1_b0832_8_cplx | several | - | - | -
tl_elo_b0832_8_rib2 | 2408 H2O + rib_70_elo1_b0832_8_cplx → 2408 EF-G.GDP + 2408 EF-Tu.GDP + 216 ala1_tRNA + 96 ala2_tRNA + 152 arg1_tRNA + 8 argX_tRNA + 80 asn1_tRNA + 104 asp1_tRNA + 8 cysT_tRNA + 8 fmet_tRNA + 48 gln1_tRNA + 16 gln2_tRNA + 48 glu1_tRNA + 120 gly1_tRNA + 32 glyT_tRNA + 24 glyU_tRNA + 4816 H+ + 40 hisR_tRNA + 216 ile1_tRNA + 128 leu1_tRNA + 80 leu2_tRNA + 40 leuU_tRNA + 8 leuW_tRNA + 40 leuZ_tRNA + 32 lys1_tRNA + 64 met1_tRNA + 12080 mg2 + 168 phe1_tRNA + 4816 Phosphate + 56 pro1_tRNA + 24 pro2_tRNA + 16 proL_tRNA + 16 proM_tRNA + rib_70_elo2_b0832_8_cplx + 8 ser1_tRNA + 32 ser2_tRNA + 16 ser3_tRNA + 24 serT_tRNA + 40 serV_tRNA + 56 thr1_tRNA + 16 thr3_tRNA + 16 thrU_tRNA + 64 trpT_tRNA + 40 tyr1_tRNA + 112 val1_tRNA + 48 val2_tRNA + 56 val3_tRNA | several | - | - | -
tl_elo_b0850_1_rib1 | 94 EF-G.GTP + 6 EF-Tu.GTP.ala1-tRNA + 2 EF-Tu.GTP.ala2-tRNA + 4 EF-Tu.GTP.arg1-tRNA + EF-Tu.GTP.argU-tRNA + EF-Tu.GTP.argX-tRNA + 3 EF-Tu.GTP.asn1-tRNA + 3 EF-Tu.GTP.asp1-tRNA + 3 EF-Tu.GTP.gln1-tRNA + EF-Tu.GTP.gln2-tRNA + 5 EF-Tu.GTP.glu1-tRNA + 3 EF-Tu.GTP.gly1-tRNA + EF-Tu.GTP.glyT-tRNA + EF-Tu.GTP.hisR-tRNA + 5 EF-Tu.GTP.ile1-tRNA + EF-Tu.GTP.ile2-tRNA + 8 EF-Tu.GTP.leu1-tRNA + 3 EF-Tu.GTP.leu2-tRNA + 5 EF-Tu.GTP.leuU-tRNA + EF-Tu.GTP.leuW-tRNA + 4 EF-Tu.GTP.lys1-tRNA + 5 EF-Tu.GTP.met1-tRNA + 3 EF-Tu.GTP.phe1-tRNA + EF-Tu.GTP.pro1-tRNA + 2 EF-Tu.GTP.pro2-tRNA + EF-Tu.GTP.proL-tRNA + 4 EF-Tu.GTP.proM-tRNA + EF-Tu.GTP.ser1-tRNA + EF-Tu.GTP.ser2-tRNA + 2 EF-Tu.GTP.ser3-tRNA + 2 EF-Tu.GTP.serT-tRNA + EF-Tu.GTP.serV-tRNA + EF-Tu.GTP.tyr1-tRNA + 7 EF-Tu.GTP.val1-tRNA + 2 EF-Tu.GTP.val3-tRNA + 470 mg2 + rib_ini_b0850_1 → rib_70_elo1_b0850_1_cplx | several | - | - | -
tl_elo_b0850_1_rib2 | 93 H2O + rib_70_elo1_b0850_1_cplx → 93 EF-G.GDP + 93 EF-Tu.GDP + 6 ala1_tRNA + 2 ala2_tRNA + 4 arg1_tRNA + argU_tRNA + argX_tRNA + 3 asn1_tRNA + 3 asp1_tRNA + fmet_tRNA + 3 gln1_tRNA + gln2_tRNA + 5 glu1_tRNA + 3 gly1_tRNA + glyT_tRNA + 186 H+ + 5 ile1_tRNA + ile2_tRNA + 8 leu1_tRNA + 3 leu2_tRNA + 5 leuU_tRNA + leuW_tRNA + 4 lys1_tRNA + 5 met1_tRNA + 470 mg2 + 3 phe1_tRNA + 186 Phosphate + pro1_tRNA + 2 pro2_tRNA + proL_tRNA + 4 proM_tRNA + rib_70_elo2_b0850_1_cplx + ser1_tRNA + ser2_tRNA + 2 ser3_tRNA + 2 serT_tRNA + serV_tRNA + tyr1_tRNA + 7 val1_tRNA + 2 val3_tRNA | several | - | - | -
tl_elo_b0850_2_rib1 | 188 EF-G.GTP + 12 EF-Tu.GTP.ala1-tRNA + 4 EF-Tu.GTP.ala2-tRNA + 8 EF-Tu.GTP.arg1-tRNA + 2 EF-Tu.GTP.argU-tRNA + 2 EF-Tu.GTP.argX-tRNA + 6 EF-Tu.GTP.asn1-tRNA + 6 EF-Tu.GTP.asp1-tRNA + 6 EF-Tu.GTP.gln1-tRNA + 2 EF-Tu.GTP.gln2-tRNA + 10 EF-Tu.GTP.glu1-tRNA + 6 EF-Tu.GTP.gly1-tRNA + 2 EF-Tu.GTP.glyT-tRNA + 2 EF-Tu.GTP.hisR-tRNA + 10 EF-Tu.GTP.ile1-tRNA + 2 EF-Tu.GTP.ile2-tRNA + 16 EF-Tu.GTP.leu1-tRNA + 6 EF-Tu.GTP.leu2-tRNA + 10 EF-Tu.GTP.leuU-tRNA + 2 EF-Tu.GTP.leuW-tRNA + 8 EF-Tu.GTP.lys1-tRNA + 10 EF-Tu.GTP.met1-tRNA + 6 EF-Tu.GTP.phe1-tRNA + 2 EF-Tu.GTP.pro1-tRNA + 4 EF-Tu.GTP.pro2-tRNA + 2 EF-Tu.GTP.proL-tRNA + 8 EF-Tu.GTP.proM-tRNA + 2 EF-Tu.GTP.ser1-tRNA + 2 EF-Tu.GTP.ser2-tRNA + 4 EF-Tu.GTP.ser3-tRNA + 4 EF-Tu.GTP.serT-tRNA + 2 EF-Tu.GTP.serV-tRNA + 2 EF-Tu.GTP.tyr1-tRNA + 14 EF-Tu.GTP.val1-tRNA + 4 EF-Tu.GTP.val3-tRNA + 940 mg2 + rib_ini_b0850_2 → rib_70_elo1_b0850_2_cplx | several | - | - | -
tl_elo_b0850_2_rib2 | 186 H2O + rib_70_elo1_b0850_2_cplx → 186 EF-G.GDP + 186 EF-Tu.GDP + 12 ala1_tRNA + 4 ala2_tRNA + 8 arg1_tRNA + 2 argU_tRNA + 2 argX_tRNA + 6 asn1_tRNA + 6 asp1_tRNA + 2 fmet_tRNA + 6 gln1_tRNA + 2 gln2_tRNA + 10 glu1_tRNA + 6 gly1_tRNA + 2 glyT_tRNA + 372 H+ + 10 ile1_tRNA + 2 ile2_tRNA + 16 leu1_tRNA + 6 leu2_tRNA + 10 leuU_tRNA + 2 leuW_tRNA + 8 lys1_tRNA + 10 met1_tRNA + 940 mg2 + 6 phe1_tRNA + 372 Phosphate + 2 pro1_tRNA + 4 pro2_tRNA + 2 proL_tRNA + 8 proM_tRNA + rib_70_elo2_b0850_2_cplx + 2 ser1_tRNA + 2 ser2_tRNA + 4 ser3_tRNA + 4 serT_tRNA + 2 serV_tRNA + 2 tyr1_tRNA + 14 val1_tRNA + 4 val3_tRNA | several | - | - | -
tl_elo_b0850_5_rib1 | 470 EF-G.GTP + 30 EF-Tu.GTP.ala1-tRNA + 10 EF-Tu.GTP.ala2-tRNA + 20 EF-Tu.GTP.arg1-tRNA + 5 EF-Tu.GTP.argU-tRNA + 5 EF-Tu.GTP.argX-tRNA + 15 EF-Tu.GTP.asn1-tRNA + 15 EF-Tu.GTP.asp1-tRNA + 15 EF-Tu.GTP.gln1-tRNA + 5 EF-Tu.GTP.gln2-tRNA + 25 EF-Tu.GTP.glu1-tRNA + 15 EF-Tu.GTP.gly1-tRNA + 5 EF-Tu.GTP.glyT-tRNA + 5 EF-Tu.GTP.hisR-tRNA + 25 EF-Tu.GTP.ile1-tRNA + 5 EF-Tu.GTP.ile2-tRNA + 40 EF-Tu.GTP.leu1-tRNA + 15 EF-Tu.GTP.leu2-tRNA + 25 EF-Tu.GTP.leuU-tRNA + 5 EF-Tu.GTP.leuW-tRNA + 20 EF-Tu.GTP.lys1-tRNA + 25 EF-Tu.GTP.met1-tRNA + 15 EF-Tu.GTP.phe1-tRNA + 5 EF-Tu.GTP.pro1-tRNA + 10 EF-Tu.GTP.pro2-tRNA + 5 EF-Tu.GTP.proL-tRNA + 20 EF-Tu.GTP.proM-tRNA + 5 EF-Tu.GTP.ser1-tRNA + 5 EF-Tu.GTP.ser2-tRNA + 10 EF-Tu.GTP.ser3-tRNA + 10 EF-Tu.GTP.serT-tRNA + 5 EF-Tu.GTP.serV-tRNA + 5 EF-Tu.GTP.tyr1-tRNA + 35 EF-Tu.GTP.val1-tRNA + 10 EF-Tu.GTP.val3-tRNA + 2350 mg2 + rib_ini_b0850_5 → rib_70_elo1_b0850_5_cplx | several | - | - | -
tl_elo_b0850_5_rib2 | 465 H2O + rib_70_elo1_b0850_5_cplx → 465 EF-G.GDP + 465 EF-Tu.GDP + 30 ala1_tRNA + 10 ala2_tRNA + 20 arg1_tRNA + 5 argU_tRNA + 5 argX_tRNA + 15 asn1_tRNA + 15 asp1_tRNA + 5 fmet_tRNA + 15 gln1_tRNA + 5 gln2_tRNA + 25 glu1_tRNA + 15 gly1_tRNA + 5 glyT_tRNA + 930 H+ + 25 ile1_tRNA + 5 ile2_tRNA + 40 leu1_tRNA + 15 leu2_tRNA + 25 leuU_tRNA + 5 leuW_tRNA + 20 lys1_tRNA + 25 met1_tRNA + 2350 mg2 + 15 phe1_tRNA + 930 Phosphate + 5 pro1_tRNA + 10 pro2_tRNA + 5 proL_tRNA + 20 proM_tRNA + rib_70_elo2_b0850_5_cplx + 5 ser1_tRNA + 5 ser2_tRNA + 10 ser3_tRNA + 10 serT_tRNA + 5 serV_tRNA + 5 tyr1_tRNA + 35 val1_tRNA + 10 val3_tRNA | several | - | - | -
tl_elo_b0851_14_rib1 | 3346 EF-G.GTP + 280 EF-Tu.GTP.ala1-tRNA + 42 EF-Tu.GTP.ala2-tRNA + 210 EF-Tu.GTP.arg1-tRNA + 14 EF-Tu.GTP.argX-tRNA + 126 EF-Tu.GTP.asn1-tRNA + 168 EF-Tu.GTP.asp1-tRNA + 70 EF-Tu.GTP.cysT-tRNA + 112 EF-Tu.GTP.gln1-tRNA + 70 EF-Tu.GTP.gln2-tRNA + 196 EF-Tu.GTP.glu1-tRNA + 154 EF-Tu.GTP.gly1-tRNA + 14 EF-Tu.GTP.glyT-tRNA + 42 EF-Tu.GTP.glyU-tRNA + 112 EF-Tu.GTP.hisR-tRNA + 252 EF-Tu.GTP.ile1-tRNA + 196 EF-Tu.GTP.leu1-tRNA + 70 EF-Tu.GTP.leu2-tRNA + 98 EF-Tu.GTP.leuU-tRNA + 70 EF-Tu.GTP.leuZ-tRNA + 112 EF-Tu.GTP.lys1-tRNA + 28 EF-Tu.GTP.met1-tRNA + 98 EF-Tu.GTP.phe1-tRNA + 98 EF-Tu.GTP.pro1-tRNA + 14 EF-Tu.GTP.pro2-tRNA + 14 EF-Tu.GTP.proL-tRNA + 28 EF-Tu.GTP.proM-tRNA + 70 EF-Tu.GTP.ser1-tRNA + 14 EF-Tu.GTP.ser3-tRNA + 126 EF-Tu.GTP.serV-tRNA + 70 EF-Tu.GTP.thr1-tRNA + 14 EF-Tu.GTP.thr2-tRNA + 84 EF-Tu.GTP.thr3-tRNA + 14 EF-Tu.GTP.thrU-tRNA + 56 EF-Tu.GTP.trpT-tRNA + 84 EF-Tu.GTP.tyr1-tRNA + 84 EF-Tu.GTP.val1-tRNA + 14 EF-Tu.GTP.val2-tRNA + 28 EF-Tu.GTP.val3-tRNA + 16730 mg2 + rib_ini_b0851_14 → rib_70_elo1_b0851_14_cplx | several | - | - | -
tl_elo_b0851_14_rib2 | 3332 H2O + rib_70_elo1_b0851_14_cplx → 3332 EF-G.GDP + 3332 EF-Tu.GDP + 280 ala1_tRNA + 42 ala2_tRNA + 196 arg1_tRNA + 14 argX_tRNA + 126 asn1_tRNA + 168 asp1_tRNA + 70 cysT_tRNA + 14 fmet_tRNA + 112 gln1_tRNA + 70 gln2_tRNA + 196 glu1_tRNA + 154 gly1_tRNA + 14 glyT_tRNA + 42 glyU_tRNA + 6664 H+ + 112 hisR_tRNA + 252 ile1_tRNA + 196 leu1_tRNA + 70 leu2_tRNA + 98 leuU_tRNA + 70 leuZ_tRNA + 112 lys1_tRNA + 28 met1_tRNA + 16730 mg2 + 98 phe1_tRNA + 6664 Phosphate + 98 pro1_tRNA + 14 pro2_tRNA + 14 proL_tRNA + 28 proM_tRNA + rib_70_elo2_b0851_14_cplx + 70 ser1_tRNA + 14 ser3_tRNA + 126 serV_tRNA + 70 thr1_tRNA + 14 thr2_tRNA + 84 thr3_tRNA + 14 thrU_tRNA + 56 trpT_tRNA + 84 tyr1_tRNA + 84 val1_tRNA + 14 val2_tRNA + 28 val3_tRNA | several | - | - | -
tl_elo_b0851_1_rib1 | 239 EF-G.GTP + 20 EF-Tu.GTP.ala1-tRNA + 3 EF-Tu.GTP.ala2-tRNA + 15 EF-Tu.GTP.arg1-tRNA + EF-Tu.GTP.argX-tRNA + 9 EF-Tu.GTP.asn1-tRNA + 12 EF-Tu.GTP.asp1-tRNA + 5 EF-Tu.GTP.cysT-tRNA + 8 EF-Tu.GTP.gln1-tRNA + 5 EF-Tu.GTP.gln2-tRNA + 14 EF-Tu.GTP.glu1-tRNA + 11 EF-Tu.GTP.gly1-tRNA + EF-Tu.GTP.glyT-tRNA + 3 EF-Tu.GTP.glyU-tRNA + 8 EF-Tu.GTP.hisR-tRNA + 18 EF-Tu.GTP.ile1-tRNA + 14 EF-Tu.GTP.leu1-tRNA + 5 EF-Tu.GTP.leu2-tRNA + 7 EF-Tu.GTP.leuU-tRNA + 5 EF-Tu.GTP.leuZ-tRNA + 8 EF-Tu.GTP.lys1-tRNA + 2 EF-Tu.GTP.met1-tRNA + 7 EF-Tu.GTP.phe1-tRNA + 7 EF-Tu.GTP.pro1-tRNA + EF-Tu.GTP.pro2-tRNA + EF-Tu.GTP.proL-tRNA + 2 EF-Tu.GTP.proM-tRNA + 5 EF-Tu.GTP.ser1-tRNA + EF-Tu.GTP.ser3-tRNA + 9 EF-Tu.GTP.serV-tRNA + 5 EF-Tu.GTP.thr1-tRNA + EF-Tu.GTP.thr2-tRNA + 6 EF-Tu.GTP.thr3-tRNA + EF-Tu.GTP.thrU-tRNA + 4 EF-Tu.GTP.trpT-tRNA + 6 EF-Tu.GTP.tyr1-tRNA + 6 EF-Tu.GTP.val1-tRNA + EF-Tu.GTP.val2-tRNA + 2 EF-Tu.GTP.val3-tRNA + 1195 mg2 + rib_ini_b0851_1 → rib_70_elo1_b0851_1_cplx | several | - | - | -
tl_elo_b0851_1_rib2 | 238 H2O + rib_70_elo1_b0851_1_cplx → 238 EF-G.GDP + 238 EF-Tu.GDP + 20 ala1_tRNA + 3 ala2_tRNA + 14 arg1_tRNA + argX_tRNA + 9 asn1_tRNA + 12 asp1_tRNA + 5 cysT_tRNA + fmet_tRNA + 8 gln1_tRNA + 5 gln2_tRNA + 14 glu1_tRNA + 11 gly1_tRNA + glyT_tRNA + 3 glyU_tRNA + 476 H+ + 8 hisR_tRNA + 18 ile1_tRNA + 14 leu1_tRNA + 5 leu2_tRNA + 7 leuU_tRNA + 5 leuZ_tRNA + 8 lys1_tRNA + 2 met1_tRNA + 1195 mg2 + 7 phe1_tRNA + 476 Phosphate + 7 pro1_tRNA + pro2_tRNA + proL_tRNA + 2 proM_tRNA + rib_70_elo2_b0851_1_cplx + 5 ser1_tRNA + ser3_tRNA + 9 serV_tRNA + 5 thr1_tRNA + thr2_tRNA + 6 thr3_tRNA + thrU_tRNA + 4 trpT_tRNA + 6 tyr1_tRNA + 6 val1_tRNA + val2_tRNA + 2 val3_tRNA | several | - | - | -
tl_elo_b0851_7_rib1 | 1673 EF-G.GTP + 140 EF-Tu.GTP.ala1-tRNA + 21 EF-Tu.GTP.ala2-tRNA + 105 EF-Tu.GTP.arg1-tRNA + 7 EF-Tu.GTP.argX-tRNA + 63 EF-Tu.GTP.asn1-tRNA + 84 EF-Tu.GTP.asp1-tRNA + 35 EF-Tu.GTP.cysT-tRNA + 56 EF-Tu.GTP.gln1-tRNA + 35 EF-Tu.GTP.gln2-tRNA + 98 EF-Tu.GTP.glu1-tRNA + 77 EF-Tu.GTP.gly1-tRNA + 7 EF-Tu.GTP.glyT-tRNA + 21 EF-Tu.GTP.glyU-tRNA + 56 EF-Tu.GTP.hisR-tRNA + 126 EF-Tu.GTP.ile1-tRNA + 98 EF-Tu.GTP.leu1-tRNA + 35 EF-Tu.GTP.leu2-tRNA + 49 EF-Tu.GTP.leuU-tRNA + 35 EF-Tu.GTP.leuZ-tRNA + 56 EF-Tu.GTP.lys1-tRNA + 14 EF-Tu.GTP.met1-tRNA + 49 EF-Tu.GTP.phe1-tRNA + 49 EF-Tu.GTP.pro1-tRNA + 7 EF-Tu.GTP.pro2-tRNA + 7 EF-Tu.GTP.proL-tRNA + 14 EF-Tu.GTP.proM-tRNA + 35 EF-Tu.GTP.ser1-tRNA + 7 EF-Tu.GTP.ser3-tRNA + 63 EF-Tu.GTP.serV-tRNA + 35 EF-Tu.GTP.thr1-tRNA + 7 EF-Tu.GTP.thr2-tRNA + 42 EF-Tu.GTP.thr3-tRNA + 7 EF-Tu.GTP.thrU-tRNA + 28 EF-Tu.GTP.trpT-tRNA + 42 EF-Tu.GTP.tyr1-tRNA + 42 EF-Tu.GTP.val1-tRNA + 7 EF-Tu.GTP.val2-tRNA + 14 EF-Tu.GTP.val3-tRNA + 8365 mg2 + rib_ini_b0851_7 → rib_70_elo1_b0851_7_cplx | several | - | - | -
tl_elo_b0851_7_rib2 | 1666 H2O + rib_70_elo1_b0851_7_cplx → 1666 EF-G.GDP + 1666 EF-Tu.GDP + 140 ala1_tRNA + 21 ala2_tRNA + 98 arg1_tRNA + 7 argX_tRNA + 63 asn1_tRNA + 84 asp1_tRNA + 35 cysT_tRNA + 7 fmet_tRNA + 56 gln1_tRNA + 35 gln2_tRNA + 98 glu1_tRNA + 77 gly1_tRNA + 7 glyT_tRNA + 21 glyU_tRNA + 3332 H+ + 56 hisR_tRNA + 126 ile1_tRNA + 98 leu1_tRNA + 35 leu2_tRNA + 49 leuU_tRNA + 35 leuZ_tRNA + 56 lys1_tRNA + 14 met1_tRNA + 8365 mg2 + 49 phe1_tRNA + 3332 Phosphate + 49 pro1_tRNA + 7 pro2_tRNA + 7 proL_tRNA + 14 proM_tRNA + rib_70_elo2_b0851_7_cplx + 35 ser1_tRNA + 7 ser3_tRNA + 63 serV_tRNA + 35 thr1_tRNA + 7 thr2_tRNA + 42 thr3_tRNA + 7 thrU_tRNA + 28 trpT_tRNA + 42 tyr1_tRNA + 42 val1_tRNA + 7 val2_tRNA + 14 val3_tRNA | several | - | - | -
tl_elo_b0852_17_rib1 | 5083 EF-G.GTP + 493 EF-Tu.GTP.ala1-tRNA + 119 EF-Tu.GTP.ala2-tRNA + 323 EF-Tu.GTP.arg1-tRNA + 85 EF-Tu.GTP.argX-tRNA + 119 EF-Tu.GTP.asn1-tRNA + 272 EF-Tu.GTP.asp1-tRNA + 85 EF-Tu.GTP.cysT-tRNA + 119 EF-Tu.GTP.gln1-tRNA + 34 EF-Tu.GTP.gln2-tRNA + 323 EF-Tu.GTP.glu1-tRNA + 323 EF-Tu.GTP.gly1-tRNA + 51 EF-Tu.GTP.glyT-tRNA + 85 EF-Tu.GTP.glyU-tRNA + 119 EF-Tu.GTP.hisR-tRNA + 391 EF-Tu.GTP.ile1-tRNA + 85 EF-Tu.GTP.ile2-tRNA + 272 EF-Tu.GTP.leu1-tRNA + 85 EF-Tu.GTP.leu2-tRNA + 68 EF-Tu.GTP.leuU-tRNA + 34 EF-Tu.GTP.leuZ-tRNA + 204 EF-Tu.GTP.lys1-tRNA + 119 EF-Tu.GTP.met1-tRNA + 85 EF-Tu.GTP.phe1-tRNA + 119 EF-Tu.GTP.pro1-tRNA + 34 EF-Tu.GTP.pro2-tRNA + 17 EF-Tu.GTP.proL-tRNA + 17 EF-Tu.GTP.proM-tRNA + 51 EF-Tu.GTP.ser1-tRNA + 51 EF-Tu.GTP.ser2-tRNA + 68 EF-Tu.GTP.ser3-tRNA + 85 EF-Tu.GTP.serV-tRNA + 85 EF-Tu.GTP.thr1-tRNA + 136 EF-Tu.GTP.thr3-tRNA + 34 EF-Tu.GTP.thrU-tRNA + 17 EF-Tu.GTP.trpT-tRNA + 119 EF-Tu.GTP.tyr1-tRNA + 153 EF-Tu.GTP.val1-tRNA + 119 EF-Tu.GTP.val2-tRNA + 85 EF-Tu.GTP.val3-tRNA + 25415 mg2 + rib_ini_b0852_17 → rib_70_elo1_b0852_17_cplx | several | - | - | -
tl_elo_b0852_17_rib2 | 5066 H2O + rib_70_elo1_b0852_17_cplx → 5066 EF-G.GDP + 5066 EF-Tu.GDP + 493 ala1_tRNA + 119 ala2_tRNA + 323 arg1_tRNA + 85 argX_tRNA + 119 asn1_tRNA + 272 asp1_tRNA + 85 cysT_tRNA + 17 fmet_tRNA + 119 gln1_tRNA + 34 gln2_tRNA + 323 glu1_tRNA + 306 gly1_tRNA + 51 glyT_tRNA + 85 glyU_tRNA + 10132 H+ + 119 hisR_tRNA + 391 ile1_tRNA + 85 ile2_tRNA + 272 leu1_tRNA + 85 leu2_tRNA + 68 leuU_tRNA + 34 leuZ_tRNA + 204 lys1_tRNA + 119 met1_tRNA + 25415 mg2 + 85 phe1_tRNA + 10132 Phosphate + 119 pro1_tRNA + 34 pro2_tRNA + 17 proL_tRNA + 17 proM_tRNA + rib_70_elo2_b0852_17_cplx + 51 ser1_tRNA + 51 ser2_tRNA + 68 ser3_tRNA + 85 serV_tRNA + 85 thr1_tRNA + 136 thr3_tRNA + 34 thrU_tRNA + 17 trpT_tRNA + 119 tyr1_tRNA + 153 val1_tRNA + 119 val2_tRNA + 85 val3_tRNA | several | - | - | -
tl_elo_b0852_1_rib1 | 299 EF-G.GTP + 29 EF-Tu.GTP.ala1-tRNA + 7 EF-Tu.GTP.ala2-tRNA + 19 EF-Tu.GTP.arg1-tRNA + 5 EF-Tu.GTP.argX-tRNA + 7 EF-Tu.GTP.asn1-tRNA + 16 EF-Tu.GTP.asp1-tRNA + 5 EF-Tu.GTP.cysT-tRNA + 7 EF-Tu.GTP.gln1-tRNA + 2 EF-Tu.GTP.gln2-tRNA + 19 EF-Tu.GTP.glu1-tRNA + 19 EF-Tu.GTP.gly1-tRNA + 3 EF-Tu.GTP.glyT-tRNA + 5 EF-Tu.GTP.glyU-tRNA + 7 EF-Tu.GTP.hisR-tRNA + 23 EF-Tu.GTP.ile1-tRNA + 5 EF-Tu.GTP.ile2-tRNA + 16 EF-Tu.GTP.leu1-tRNA + 5 EF-Tu.GTP.leu2-tRNA + 4 EF-Tu.GTP.leuU-tRNA + 2 EF-Tu.GTP.leuZ-tRNA + 12 EF-Tu.GTP.lys1-tRNA + 7 EF-Tu.GTP.met1-tRNA + 5 EF-Tu.GTP.phe1-tRNA + 7 EF-Tu.GTP.pro1-tRNA + 2 EF-Tu.GTP.pro2-tRNA + EF-Tu.GTP.proL-tRNA + EF-Tu.GTP.proM-tRNA + 3 EF-Tu.GTP.ser1-tRNA + 3 EF-Tu.GTP.ser2-tRNA + 4 EF-Tu.GTP.ser3-tRNA + 5 EF-Tu.GTP.serV-tRNA + 5 EF-Tu.GTP.thr1-tRNA + 8 EF-Tu.GTP.thr3-tRNA + 2 EF-Tu.GTP.thrU-tRNA + EF-Tu.GTP.trpT-tRNA + 7 EF-Tu.GTP.tyr1-tRNA + 9 EF-Tu.GTP.val1-tRNA + 7 EF-Tu.GTP.val2-tRNA + 5 EF-Tu.GTP.val3-tRNA + 1495 mg2 + rib_ini_b0852_1 → rib_70_elo1_b0852_1_cplx | several | - | - | -
tl_elo_b0852_1_rib2 | 298 H2O + rib_70_elo1_b0852_1_cplx → 298 EF-G.GDP + 298 EF-Tu.GDP + 29 ala1_tRNA + 7 ala2_tRNA + 19 arg1_tRNA + 5 argX_tRNA + 7 asn1_tRNA + 16 asp1_tRNA + 5 cysT_tRNA + fmet_tRNA + 7 gln1_tRNA + 2 gln2_tRNA + 19 glu1_tRNA + 18 gly1_tRNA + 3 glyT_tRNA + 5 glyU_tRNA + 596 H+ + 7 hisR_tRNA + 23 ile1_tRNA + 5 ile2_tRNA + 16 leu1_tRNA + 5 leu2_tRNA + 4 leuU_tRNA + 2 leuZ_tRNA + 12 lys1_tRNA + 7 met1_tRNA + 1495 mg2 + 5 phe1_tRNA + 596 Phosphate + 7 pro1_tRNA + 2 pro2_tRNA + proL_tRNA + proM_tRNA + rib_70_elo2_b0852_1_cplx + 3 ser1_tRNA + 3 ser2_tRNA + 4 ser3_tRNA + 5 serV_tRNA + 5 thr1_tRNA + 8 thr3_tRNA + 2 thrU_tRNA + trpT_tRNA + 7 tyr1_tRNA + 9 val1_tRNA + 7 val2_tRNA + 5 val3_tRNA | several | - | - | -
tl_elo_b0852_8_rib1 | 2392 EF-G.GTP + 232 EF-Tu.GTP.ala1-tRNA + 56 EF-Tu.GTP.ala2-tRNA + 152 EF-Tu.GTP.arg1-tRNA + 40 EF-Tu.GTP.argX-tRNA + 56 EF-Tu.GTP.asn1-tRNA + 128 EF-Tu.GTP.asp1-tRNA + 40 EF-Tu.GTP.cysT-tRNA + 56 EF-Tu.GTP.gln1-tRNA + 16 EF-Tu.GTP.gln2-tRNA + 152 EF-Tu.GTP.glu1-tRNA + 152 EF-Tu.GTP.gly1-tRNA + 24 EF-Tu.GTP.glyT-tRNA + 40 EF-Tu.GTP.glyU-tRNA + 56 EF-Tu.GTP.hisR-tRNA + 184 EF-Tu.GTP.ile1-tRNA + 40 EF-Tu.GTP.ile2-tRNA + 128 EF-Tu.GTP.leu1-tRNA + 40 EF-Tu.GTP.leu2-tRNA + 32 EF-Tu.GTP.leuU-tRNA + 16 EF-Tu.GTP.leuZ-tRNA + 96 EF-Tu.GTP.lys1-tRNA + 56 EF-Tu.GTP.met1-tRNA + 40 EF-Tu.GTP.phe1-tRNA + 56 EF-Tu.GTP.pro1-tRNA + 16 EF-Tu.GTP.pro2-tRNA + 8 EF-Tu.GTP.proL-tRNA + 8 EF-Tu.GTP.proM-tRNA + 24 EF-Tu.GTP.ser1-tRNA + 24 EF-Tu.GTP.ser2-tRNA + 32 EF-Tu.GTP.ser3-tRNA + 40 EF-Tu.GTP.serV-tRNA + 40 EF-Tu.GTP.thr1-tRNA + 64 EF-Tu.GTP.thr3-tRNA + 16 EF-Tu.GTP.thrU-tRNA + 8 EF-Tu.GTP.trpT-tRNA + 56 EF-Tu.GTP.tyr1-tRNA + 72 EF-Tu.GTP.val1-tRNA + 56 EF-Tu.GTP.val2-tRNA + 40 EF-Tu.GTP.val3-tRNA + 11960 mg2 + rib_ini_b0852_8 → rib_70_elo1_b0852_8_cplx | several | - | - | -
tl_elo_b0852_8_rib2 | 2384 H2O + rib_70_elo1_b0852_8_cplx → 2384 EF-G.GDP + 2384 EF-Tu.GDP + 232 ala1_tRNA + 56 ala2_tRNA + 152 arg1_tRNA + 40 argX_tRNA + 56 asn1_tRNA + 128 asp1_tRNA + 40 cysT_tRNA + 8 fmet_tRNA + 56 gln1_tRNA + 16 gln2_tRNA + 152 glu1_tRNA + 144 gly1_tRNA + 24 glyT_tRNA + 40 glyU_tRNA + 4768 H+ + 56 hisR_tRNA + 184 ile1_tRNA + 40 ile2_tRNA + 128 leu1_tRNA + 40 leu2_tRNA + 32 leuU_tRNA + 16 leuZ_tRNA + 96 lys1_tRNA + 56 met1_tRNA + 11960 mg2 + 40 phe1_tRNA + 4768 Phosphate + 56 pro1_tRNA + 16 pro2_tRNA + 8 proL_tRNA + 8 proM_tRNA + rib_70_elo2_b0852_8_cplx + 24 ser1_tRNA + 24 ser2_tRNA + 32 ser3_tRNA + 40 serV_tRNA + 40 thr1_tRNA + 64 thr3_tRNA + 16 thrU_tRNA + 8 trpT_tRNA + 56 tyr1_tRNA + 72 val1_tRNA + 56 val2_tRNA + 40 val3_tRNA | several | - | - | -
tl_elo_b0853_1_rib1 | 157 EF-G.GTP + 7 EF-Tu.GTP.ala1-tRNA + 6 EF-Tu.GTP.ala2-tRNA + 3 EF-Tu.GTP.arg1-tRNA + 9 EF-Tu.GTP.asn1-tRNA + 14 EF-Tu.GTP.asp1-tRNA + 3 EF-Tu.GTP.cysT-tRNA + 8 EF-Tu.GTP.gln1-tRNA + 3 EF-Tu.GTP.gln2-tRNA + 8 EF-Tu.GTP.glu1-tRNA + 3 EF-Tu.GTP.gly1-tRNA + 2 EF-Tu.GTP.glyU-tRNA + 4 EF-Tu.GTP.hisR-tRNA + 6 EF-Tu.GTP.ile1-tRNA + 14 EF-Tu.GTP.leu1-tRNA + EF-Tu.GTP.leu2-tRNA + 4 EF-Tu.GTP.leuU-tRNA + 3 EF-Tu.GTP.leuZ-tRNA + 3 EF-Tu.GTP.lys1-tRNA + 6 EF-Tu.GTP.met1-tRNA + 9 EF-Tu.GTP.phe1-tRNA + 2 EF-Tu.GTP.pro1-tRNA + 2 EF-Tu.GTP.pro2-tRNA + EF-Tu.GTP.proL-tRNA + EF-Tu.GTP.proM-tRNA + EF-Tu.GTP.ser1-tRNA + 3 EF-Tu.GTP.ser2-tRNA + 3 EF-Tu.GTP.ser3-tRNA + EF-Tu.GTP.serT-tRNA + 3 EF-Tu.GTP.serV-tRNA + 3 EF-Tu.GTP.thr1-tRNA + EF-Tu.GTP.thr2-tRNA + 2 EF-Tu.GTP.thr3-tRNA + EF-Tu.GTP.thrU-tRNA + 2 EF-Tu.GTP.trpT-tRNA + 2 EF-Tu.GTP.tyr1-tRNA + 5 EF-Tu.GTP.val1-tRNA + 4 EF-Tu.GTP.val2-tRNA + 4 EF-Tu.GTP.val3-tRNA + 785 mg2 + rib_ini_b0853_1 → rib_70_elo1_b0853_1_cplx | several | - | - | -
tl_elo_b0853_1_rib2 | 156 H2O + rib_70_elo1_b0853_1_cplx → 156 EF-G.GDP + 156 EF-Tu.GDP + 7 ala1_tRNA + 6 ala2_tRNA + 3 arg1_tRNA + 9 asn1_tRNA + 14 asp1_tRNA + 3 cysT_tRNA + fmet_tRNA + 8 gln1_tRNA + 3 gln2_tRNA + 8 glu1_tRNA + 3 gly1_tRNA + 2 glyU_tRNA + 312 H+ + 3 hisR_tRNA + 6 ile1_tRNA + 14 leu1_tRNA + leu2_tRNA + 4 leuU_tRNA + 3 leuZ_tRNA + 3 lys1_tRNA + 6 met1_tRNA + 785 mg2 + 9 phe1_tRNA + 312 Phosphate + 2 pro1_tRNA + 2 pro2_tRNA + proL_tRNA + proM_tRNA + rib_70_elo2_b0853_1_cplx + ser1_tRNA + 3 ser2_tRNA + 3 ser3_tRNA + serT_tRNA + 3 serV_tRNA + 3 thr1_tRNA + thr2_tRNA + 2 thr3_tRNA + thrU_tRNA + 2 trpT_tRNA + 2 tyr1_tRNA + 5 val1_tRNA + 4 val2_tRNA + 4 val3_tRNA | several | - | - | -
tl_elo_b0853_4_rib1 | 628 EF-G.GTP + 28 EF-Tu.GTP.ala1-tRNA + 24 EF-Tu.GTP.ala2-tRNA + 12 EF-Tu.GTP.arg1-tRNA + 36 EF-Tu.GTP.asn1-tRNA + 56 EF-Tu.GTP.asp1-tRNA + 12 EF-Tu.GTP.cysT-tRNA + 32 EF-Tu.GTP.gln1-tRNA + 12 EF-Tu.GTP.gln2-tRNA + 32 EF-Tu.GTP.glu1-tRNA + 12 EF-Tu.GTP.gly1-tRNA + 8 EF-Tu.GTP.glyU-tRNA + 16 EF-Tu.GTP.hisR-tRNA + 24 EF-Tu.GTP.ile1-tRNA + 56 EF-Tu.GTP.leu1-tRNA + 4 EF-Tu.GTP.leu2-tRNA + 16 EF-Tu.GTP.leuU-tRNA + 12 EF-Tu.GTP.leuZ-tRNA + 12 EF-Tu.GTP.lys1-tRNA + 24 EF-Tu.GTP.met1-tRNA + 36 EF-Tu.GTP.phe1-tRNA + 8 EF-Tu.GTP.pro1-tRNA + 8 EF-Tu.GTP.pro2-tRNA + 4 EF-Tu.GTP.proL-tRNA + 4 EF-Tu.GTP.proM-tRNA + 4 EF-Tu.GTP.ser1-tRNA + 12 EF-Tu.GTP.ser2-tRNA + 12 EF-Tu.GTP.ser3-tRNA + 4 EF-Tu.GTP.serT-tRNA + 12 EF-Tu.GTP.serV-tRNA + 12 EF-Tu.GTP.thr1-tRNA + 4 EF-Tu.GTP.thr2-tRNA + 8 EF-Tu.GTP.thr3-tRNA + 4 EF-Tu.GTP.thrU-tRNA + 8 EF-Tu.GTP.trpT-tRNA + 8 EF-Tu.GTP.tyr1-tRNA + 20 EF-Tu.GTP.val1-tRNA + 16 EF-Tu.GTP.val2-tRNA + 16 EF-Tu.GTP.val3-tRNA + 3140 mg2 + rib_ini_b0853_4 → rib_70_elo1_b0853_4_cplx | several | - | - | -
tl_elo_b0853_4_rib2 | 624 H2O + rib_70_elo1_b0853_4_cplx → 624 EF-G.GDP + 624 EF-Tu.GDP + 28 ala1_tRNA + 24 ala2_tRNA + 12 arg1_tRNA + 36 asn1_tRNA + 56 asp1_tRNA + 12 cysT_tRNA + 4 fmet_tRNA + 32 gln1_tRNA + 12 gln2_tRNA + 32 glu1_tRNA + 12 gly1_tRNA + 8 glyU_tRNA + 1248 H+ + 12 hisR_tRNA + 24 ile1_tRNA + 56 leu1_tRNA + 4 leu2_tRNA + 16 leuU_tRNA + 12 leuZ_tRNA + 12 lys1_tRNA + 24 met1_tRNA + 3140 mg2 + 36 phe1_tRNA + 1248 Phosphate + 8 pro1_tRNA + 8 pro2_tRNA + 4 proL_tRNA + 4 proM_tRNA + rib_70_elo2_b0853_4_cplx + 4 ser1_tRNA + 12 ser2_tRNA + 12 ser3_tRNA + 4 serT_tRNA + 12 serV_tRNA + 12 thr1_tRNA + 4 thr2_tRNA + 8 thr3_tRNA + 4 thrU_tRNA + 8 trpT_tRNA + 8 tyr1_tRNA + 20 val1_tRNA + 16 val2_tRNA + 16 val3_tRNA | several | - | - | -
tl_elo_b0853_9_rib1 | 1413 EF-G.GTP + 63 EF-Tu.GTP.ala1-tRNA + 54 EF-Tu.GTP.ala2-tRNA + 27 EF-Tu.GTP.arg1-tRNA + 81 EF-Tu.GTP.asn1-tRNA + 126 EF-Tu.GTP.asp1-tRNA + 27 EF-Tu.GTP.cysT-tRNA + 72 EF-Tu.GTP.gln1-tRNA + 27 EF-Tu.GTP.gln2-tRNA + 72 EF-Tu.GTP.glu1-tRNA + 27 EF-Tu.GTP.gly1-tRNA + 18 EF-Tu.GTP.glyU-tRNA + 36 EF-Tu.GTP.hisR-tRNA + 54 EF-Tu.GTP.ile1-tRNA + 126 EF-Tu.GTP.leu1-tRNA + 9 EF-Tu.GTP.leu2-tRNA + 36 EF-Tu.GTP.leuU-tRNA + 27 EF-Tu.GTP.leuZ-tRNA + 27 EF-Tu.GTP.lys1-tRNA + 54 EF-Tu.GTP.met1-tRNA + 81 EF-Tu.GTP.phe1-tRNA + 18 EF-Tu.GTP.pro1-tRNA + 18 EF-Tu.GTP.pro2-tRNA + 9 EF-Tu.GTP.proL-tRNA + 9 EF-Tu.GTP.proM-tRNA + 9 EF-Tu.GTP.ser1-tRNA + 27 EF-Tu.GTP.ser2-tRNA + 27 EF-Tu.GTP.ser3-tRNA + 9 EF-Tu.GTP.serT-tRNA + 27 EF-Tu.GTP.serV-tRNA + 27 EF-Tu.GTP.thr1-tRNA + 9 EF-Tu.GTP.thr2-tRNA + 18 EF-Tu.GTP.thr3-tRNA + 9 EF-Tu.GTP.thrU-tRNA + 18 EF-Tu.GTP.trpT-tRNA + 18 EF-Tu.GTP.tyr1-tRNA + 45 EF-Tu.GTP.val1-tRNA + 36 EF-Tu.GTP.val2-tRNA + 36 EF-Tu.GTP.val3-tRNA + 7065 mg2 + rib_ini_b0853_9 → rib_70_elo1_b0853_9_cplx | several | - | - | -
tl_elo_b0853_9_rib2 | 1404 H2O + rib_70_elo1_b0853_9_cplx → 1404 EF-G.GDP + 1404 EF-Tu.GDP + 63 ala1_tRNA + 54 ala2_tRNA + 27 arg1_tRNA + 81 asn1_tRNA + 126 asp1_tRNA + 27 cysT_tRNA + 9 fmet_tRNA + 72 gln1_tRNA + 27 gln2_tRNA + 72 glu1_tRNA + 27 gly1_tRNA + 18 glyU_tRNA + 2808 H+ + 27 hisR_tRNA + 54 ile1_tRNA + 126 leu1_tRNA + 9 leu2_tRNA + 36 leuU_tRNA + 27 leuZ_tRNA + 27 lys1_tRNA + 54 met1_tRNA + 7065 mg2 + 81 phe1_tRNA + 2808 Phosphate + 18 pro1_tRNA + 18 pro2_tRNA + 9 proL_tRNA + 9 proM_tRNA + rib_70_elo2_b0853_9_cplx + 9 ser1_tRNA + 27 ser2_tRNA + 27 ser3_tRNA + 9 serT_tRNA + 27 serV_tRNA + 27 thr1_tRNA + 9 thr2_tRNA + 18 thr3_tRNA + 9 thrU_tRNA + 18 trpT_tRNA + 18 tyr1_tRNA + 45 val1_tRNA + 36 val2_tRNA + 36 val3_tRNA | several | - | - | -
tl_elo_b0858_1_rib1 | 161 EF-G.GTP + 9 EF-Tu.GTP.ala1-tRNA + 2 EF-Tu.GTP.ala2-tRNA + 8 EF-Tu.GTP.arg1-tRNA + 2 EF-Tu.GTP.argX-tRNA + 2 EF-Tu.GTP.asn1-tRNA + 3 EF-Tu.GTP.asp1-tRNA + EF-Tu.GTP.cysT-tRNA + 3 EF-Tu.GTP.gln1-tRNA + 3 EF-Tu.GTP.gln2-tRNA + 7 EF-Tu.GTP.glu1-tRNA + 6 EF-Tu.GTP.gly1-tRNA + EF-Tu.GTP.glyT-tRNA + 2 EF-Tu.GTP.glyU-tRNA + 3 EF-Tu.GTP.hisR-tRNA + 12 EF-Tu.GTP.ile1-tRNA + 18 EF-Tu.GTP.leu1-tRNA + 3 EF-Tu.GTP.leu2-tRNA + 3 EF-Tu.GTP.leuU-tRNA + EF-Tu.GTP.leuW-tRNA + 2 EF-Tu.GTP.leuZ-tRNA + 5 EF-Tu.GTP.lys1-tRNA + 5 EF-Tu.GTP.met1-tRNA + 12 EF-Tu.GTP.phe1-tRNA + 2 EF-Tu.GTP.pro1-tRNA + EF-Tu.GTP.pro2-tRNA + 2 EF-Tu.GTP.proL-tRNA + 2 EF-Tu.GTP.ser2-tRNA + 2 EF-Tu.GTP.ser3-tRNA + 3 EF-Tu.GTP.serT-tRNA + 8 EF-Tu.GTP.serV-tRNA + 3 EF-Tu.GTP.thr1-tRNA + 3 EF-Tu.GTP.thr3-tRNA + 2 EF-Tu.GTP.thrU-tRNA + 5 EF-Tu.GTP.trpT-tRNA + 4 EF-Tu.GTP.tyr1-tRNA + 8 EF-Tu.GTP.val1-tRNA + EF-Tu.GTP.val2-tRNA + 2 EF-Tu.GTP.val3-tRNA + 805 mg2 + rib_ini_b0858_1 → rib_70_elo1_b0858_1_cplx | several | - | - | -
tl_elo_b0858_1_rib2 | 160 H2O + rib_70_elo1_b0858_1_cplx → 160 EF-G.GDP + 160 EF-Tu.GDP + 9 ala1_tRNA + 2 ala2_tRNA + 8 arg1_tRNA + 2 argX_tRNA + 2 asn1_tRNA + 3 asp1_tRNA + cysT_tRNA + fmet_tRNA + 3 gln1_tRNA + 2 gln2_tRNA + 7 glu1_tRNA + 6 gly1_tRNA + glyT_tRNA + 2 glyU_tRNA + 320 H+ + 3 hisR_tRNA + 12 ile1_tRNA + 18 leu1_tRNA + 3 leu2_tRNA + 3 leuU_tRNA + leuW_tRNA + 2 leuZ_tRNA + 5 lys1_tRNA + 5 met1_tRNA + 805 mg2 + 12 phe1_tRNA + 320 Phosphate + 2 pro1_tRNA + pro2_tRNA + 2 proL_tRNA + rib_70_elo2_b0858_1_cplx + 2 ser2_tRNA + 2 ser3_tRNA + 3 serT_tRNA + 8 serV_tRNA + 3 thr1_tRNA + 3 thr3_tRNA + 2 thrU_tRNA + 5 trpT_tRNA + 4 tyr1_tRNA + 8 val1_tRNA + val2_tRNA + 2 val3_tRNA | several | - | - | -
tl_elo_b0858_4_rib1 | 644 EF-G.GTP + 36 EF-Tu.GTP.ala1-tRNA + 8 EF-Tu.GTP.ala2-tRNA + 32 EF-Tu.GTP.arg1-tRNA + 8 EF-Tu.GTP.argX-tRNA + 8 EF-Tu.GTP.asn1-tRNA + 12 EF-Tu.GTP.asp1-tRNA + 4 EF-Tu.GTP.cysT-tRNA + 12 EF-Tu.GTP.gln1-tRNA + 12 EF-Tu.GTP.gln2-tRNA + 28 EF-Tu.GTP.glu1-tRNA + 24 EF-Tu.GTP.gly1-tRNA + 4 EF-Tu.GTP.glyT-tRNA + 8 EF-Tu.GTP.glyU-tRNA + 12 EF-Tu.GTP.hisR-tRNA + 48 EF-Tu.GTP.ile1-tRNA + 72 EF-Tu.GTP.leu1-tRNA + 12 EF-Tu.GTP.leu2-tRNA + 12 EF-Tu.GTP.leuU-tRNA + 4 EF-Tu.GTP.leuW-tRNA + 8 EF-Tu.GTP.leuZ-tRNA + 20 EF-Tu.GTP.lys1-tRNA + 20 EF-Tu.GTP.met1-tRNA + 48 EF-Tu.GTP.phe1-tRNA + 8 EF-Tu.GTP.pro1-tRNA + 4 EF-Tu.GTP.pro2-tRNA + 8 EF-Tu.GTP.proL-tRNA + 8 EF-Tu.GTP.ser2-tRNA + 8 EF-Tu.GTP.ser3-tRNA + 12 EF-Tu.GTP.serT-tRNA + 32 EF-Tu.GTP.serV-tRNA + 12 EF-Tu.GTP.thr1-tRNA + 12 EF-Tu.GTP.thr3-tRNA + 8 EF-Tu.GTP.thrU-tRNA + 20 EF-Tu.GTP.trpT-tRNA + 16 EF-Tu.GTP.tyr1-tRNA + 32 EF-Tu.GTP.val1-tRNA + 4 EF-Tu.GTP.val2-tRNA + 8 EF-Tu.GTP.val3-tRNA + 3220 mg2 + rib_ini_b0858_4 → rib_70_elo1_b0858_4_cplx | several | - | - | -
tl_elo_b0858_4_rib2 | 640 H2O + rib_70_elo1_b0858_4_cplx → 640 EF-G.GDP + 640 EF-Tu.GDP + 36 ala1_tRNA + 8 ala2_tRNA + 32 arg1_tRNA + 8 argX_tRNA + 8 asn1_tRNA + 12 asp1_tRNA + 4 cysT_tRNA + 4 fmet_tRNA + 12 gln1_tRNA + 8 gln2_tRNA + 28 glu1_tRNA + 24 gly1_tRNA + 4 glyT_tRNA + 8 glyU_tRNA + 1280 H+ + 12 hisR_tRNA + 48 ile1_tRNA + 72 leu1_tRNA + 12 leu2_tRNA + 12 leuU_tRNA + 4 leuW_tRNA + 8 leuZ_tRNA + 20 lys1_tRNA + 20 met1_tRNA + 3220 mg2 + 48 phe1_tRNA + 1280 Phosphate + 8 pro1_tRNA + 4 pro2_tRNA + 8 proL_tRNA + rib_70_elo2_b0858_4_cplx + 8 ser2_tRNA + 8 ser3_tRNA + 12 serT_tRNA + 32 serV_tRNA + 12 thr1_tRNA + 12 thr3_tRNA + 8 thrU_tRNA + 20 trpT_tRNA + 16 tyr1_tRNA + 32 val1_tRNA + 4 val2_tRNA + 8 val3_tRNA | several | - | - | -
tl_elo_b0858_9_rib1 | 1449 EF-G.GTP + 81 EF-Tu.GTP.ala1-tRNA + 18 EF-Tu.GTP.ala2-tRNA + 72 EF-Tu.GTP.arg1-tRNA + 18 EF-Tu.GTP.argX-tRNA + 18 EF-Tu.GTP.asn1-tRNA + 27 EF-Tu.GTP.asp1-tRNA + 9 EF-Tu.GTP.cysT-tRNA + 27 EF-Tu.GTP.gln1-tRNA + 27 EF-Tu.GTP.gln2-tRNA + 63 EF-Tu.GTP.glu1-tRNA + 54 EF-Tu.GTP.gly1-tRNA + 9 EF-Tu.GTP.glyT-tRNA + 18 EF-Tu.GTP.glyU-tRNA + 27 EF-Tu.GTP.hisR-tRNA + 108 EF-Tu.GTP.ile1-tRNA + 162 EF-Tu.GTP.leu1-tRNA + 27 EF-Tu.GTP.leu2-tRNA + 27 EF-Tu.GTP.leuU-tRNA + 9 EF-Tu.GTP.leuW-tRNA + 18 EF-Tu.GTP.leuZ-tRNA + 45 EF-Tu.GTP.lys1-tRNA + 45 EF-Tu.GTP.met1-tRNA + 108 EF-Tu.GTP.phe1-tRNA + 18 EF-Tu.GTP.pro1-tRNA + 9 EF-Tu.GTP.pro2-tRNA + 18 EF-Tu.GTP.proL-tRNA + 18 EF-Tu.GTP.ser2-tRNA + 18 EF-Tu.GTP.ser3-tRNA + 27 EF-Tu.GTP.serT-tRNA + 72 EF-Tu.GTP.serV-tRNA + 27 EF-Tu.GTP.thr1-tRNA + 27 EF-Tu.GTP.thr3-tRNA + 18 EF-Tu.GTP.thrU-tRNA + 45 EF-Tu.GTP.trpT-tRNA + 36 EF-Tu.GTP.tyr1-tRNA + 72 EF-Tu.GTP.val1-tRNA + 9 EF-Tu.GTP.val2-tRNA + 18 EF-Tu.GTP.val3-tRNA + 7245 mg2 + rib_ini_b0858_9 → rib_70_elo1_b0858_9_cplx | several | - | - | -